# D-Amino acid metabolism - Marinobacter sp. RI1
KEGG pathway mrx00470
Organism: Marinobacter sp. RI1 (Prokaryotes > Bacteria > other Gammaproteobacteria > Marinobacter)
Genes are placed on KEGG's reference pathway by orthology. The organism may not use every step.
Only part of this genome's gene assignments is listed here.
Class: Metabolism > Metabolism of other amino acids

Reactions
  L-Alanine <=> D-Alanine (R00401, EC 5.1.1.1). Catalysed by alanine racemase: alr (MspRI1_31840).
  D-Glutamate => UDP-N-acetylmuramoyl-L-alanyl-D-glutamate. ATP + UDP-N-acetylmuramoyl-L-alanine + D-Glutamate <=> ADP + Orthophosphate + UDP-N-acetylmuramoyl-L-alanyl-D-glutamate (R02783, EC 6.3.2.9). Catalysed by UDP-N-acetylmuramoylalanine--D-glutamate ligase: murD (MspRI1_32530).
  L-Glutamate <=> D-Glutamate (R00260, EC 5.1.1.3). Catalysed by glutamate racemase: murI (MspRI1_30600).
  LL-2,6-Diaminoheptanedioate <=> meso-2,6-Diaminoheptanedioate (R02735, EC 5.1.1.7). Catalysed by diaminopimelate epimerase: dapF (MspRI1_01080).
  meso-2,6-Diaminoheptanedioate => L-Lysine. meso-2,6-Diaminoheptanedioate <=> L-Lysine + CO2 (R00451, EC 4.1.1.20). Catalysed by diaminopimelate decarboxylase: lysA (MspRI1_01090).
